Model Exported from COBRA Toolbox (emilpaulitz/PCM): MetaCyc:adenosine ribonucleotides de novo biosynthesis
Organism: Arabidopsis thaliana
3 reactions and 5 genes.

1. IMP_L-Aspartate ligase, EC 6.3.4.4
   Guanosine triphosphate + Aspartate + Inosine 5-Monophosphate → Orthophosphate + Guanosine diphosphate + 2 H+, proton + adenylo-succinate  (chloroplast)
   Genes: lcl_NC_033801.1_prot_XP_020242761.1_1319 or lcl_NC_033802.1_prot_XP_020246021.1_1845
   Rhea 15753, 15754; KEGG R01135; MetaNetX MNXR192666

2. N6-(1,2-dicarboxyethyl)AMP AMP-lyase (fumarate-forming), EC 4.3.2.2
   adenylo-succinate → Adenosine 5-monophosphate + Fumarate  (chloroplast)
   Genes: LOC109826187
   Rhea 16853, 16854; KEGG R01083; MetaNetX MNXR190613

3. ATP:AMP phosphotransferase, EC 2.7.4.3
   Adenosine 5-triphosphate + Adenosine 5-monophosphate ⇌ 2 Adenosine 5-diphosphate  (chloroplast)
   Genes: LOC109825736 or LOC109836682
   Rhea 12973, 12974; KEGG R00127; MetaNetX MNXR95450

Genes: LOC109825736, LOC109836682, LOC109826187, lcl_NC_033801.1_prot_XP_020242761.1_1319, lcl_NC_033802.1_prot_XP_020246021.1_1845